One subsystem of AGORA 1.03 Staphylococcus simulans ACS-120-V-Sch1, a genome-scale metabolic model of Staphylococcus simulans ACS-120-V-Sch1: 5 reactions and 8 genes.

reaction | equation | compartment | EC | gene rule | PMID
3, 4-Dihydroxyphenylethyleneglycol:NAD+ Oxidoreductase | 3,4-Dihydroxymandelaldehyde + proton + Nicotinamide adenine dinucleotide - reduced ⇌ 3,4-Dihydroxyphenylethyleneglycol + Nicotinamide adenine dinucleotide | cytosol | 1.1.1.1 | g.28050.CDS.844 or g.28050.CDS.594 or g.28050.CDS.491 | -
2-oxo-hept-3-ene-1,7-dioate hydratase | 2-Oxohept-3-ene-1,7-dioate + Water → 2,4-Dihydroxyhept-2-enedioate | cytosol | 4.2.1.- | g.28050.CDS.509 | -
prephenate dehydrogenase | Nicotinamide adenine dinucleotide + Prephenate → 3-(4-hydroxyphenyl)pyruvate + carbon dioxide + Nicotinamide adenine dinucleotide - reduced | cytosol | 1.3.1.12 | 883166.5.peg.1354 | -
Tyrosine Transaminase | 2-Oxoglutarate + L-tyrosine ⇌ 3-(4-hydroxyphenyl)pyruvate + L-glutamate(1-) | cytosol | 2.6.1.1, 2.6.1.5, 2.6.1.57 | 883166.5.peg.909 or 883166.5.peg.1984 | -
PrephenateNADP+ oxidoreductase(decarboxylating) | Nicotinamide adenine dinucleotide phosphate + Prephenate → 3-(4-hydroxyphenyl)pyruvate + carbon dioxide + Nicotinamide adenine dinucleotide phosphate - reduced | cytosol | 1.3.1.13 | g.28050.CDS.1320 | -

Subsystem: Tyrosine metabolism